Metabolic pathways - Hymenobacter cellulosivorans (part 3 of 7)
KEGG pathway hcf01100
Organism: Hymenobacter cellulosivorans (Prokaryotes > Bacteria > Bacteroidota > Hymenobacter)
The steps and any description are KEGG's general ones. This genome's genes are matched to them by orthology.
Only part of this genome's gene assignments is listed here.

Citrate cycle (TCA cycle, Krebs cycle) (module M00009, partly present):
4) 2-Oxoglutarate + Enzyme N6-(lipoyl)lysine => [Dihydrolipoyllysine-residue succinyltransferase] S-succinyldihydrolipoyllysine. 2-Oxoglutarate + Thiamin diphosphate <=> 3-Carboxy-1-hydroxypropyl-ThPP + CO2 (R00621, EC 1.2.4.2). Catalysed by 2-oxoglutarate dehydrogenase E1 component: MUN80_02935. Then: 3-Carboxy-1-hydroxypropyl-ThPP + Enzyme N6-(lipoyl)lysine <=> [Dihydrolipoyllysine-residue succinyltransferase] S-succinyldihydrolipoyllysine + Thiamin diphosphate (R03316, EC 1.2.4.2). Catalysed by 2-oxoglutarate dehydrogenase E1 component: MUN80_02935. Alternatively: 2-Oxoglutarate + Enzyme N6-(lipoyl)lysine <=> [Dihydrolipoyllysine-residue succinyltransferase] S-succinyldihydrolipoyllysine + CO2 (R01700, EC 1.2.4.2). Catalysed by 2-oxoglutarate dehydrogenase E1 component: MUN80_02935.
5) [Dihydrolipoyllysine-residue succinyltransferase] S-succinyldihydrolipoyllysine => Succinyl-CoA + Enzyme N6-(dihydrolipoyl)lysine. Succinyl-CoA + Enzyme N6-(dihydrolipoyl)lysine <=> CoA + [Dihydrolipoyllysine-residue succinyltransferase] S-succinyldihydrolipoyllysine (R02570, EC 2.3.1.61). Catalysed by 2-oxoglutarate dehydrogenase E2 component (dihydrolipoamide succinyltransferase): odhB (MUN80_02930), MUN80_16715.
6) Enzyme N6-(dihydrolipoyl)lysine <=> Enzyme N6-(lipoyl)lysine. Enzyme N6-(dihydrolipoyl)lysine + NAD+ <=> Enzyme N6-(lipoyl)lysine + NADH + H+ (R07618, EC 1.8.1.4). Catalysed by dihydrolipoyl dehydrogenase: lpdA.
7) Succinyl-CoA <=> Succinate. ATP + Succinate + CoA <=> ADP + Orthophosphate + Succinyl-CoA (R00405, EC 6.2.1.5). Catalysed by succinyl-CoA synthetase alpha subunit: sucD (MUN80_09400); succinyl-CoA synthetase beta subunit: sucC (MUN80_12865).
8) Succinate <=> Fumarate. Quinone + Succinate <=> Hydroquinone + Fumarate (R02164, EC 1.3.5.1). Catalysed by succinate dehydrogenase iron-sulfur subunit: MUN80_12330.
9) Fumarate <=> (S)-Malate. (S)-Malate <=> Fumarate + H2O (R01082, EC 4.2.1.2). Catalysed by fumarate hydratase, class II: fumC (MUN80_04680).
10) (S)-Malate <=> Oxaloacetate. Reaction R00342 (mdh), as in step 6 of module M00012. Alternatively: (S)-Malate + Quinone <=> Oxaloacetate + Hydroquinone (R00361, EC 1.1.5.4). Catalysed by malate dehydrogenase (quinone): MUN80_14145.

KDO2-lipid A biosynthesis, Raetz pathway, LpxL-LpxM type (module M00060, partly present):
1) UDP-N-acetyl-alpha-D-glucosamine <=> UDP-3-O-(3-hydroxytetradecanoyl)-N-acetylglucosamine. (3R)-3-Hydroxytetradecanoyl-[acyl-carrier protein] + UDP-N-acetyl-alpha-D-glucosamine <=> Acyl-carrier protein + UDP-3-O-(3-hydroxytetradecanoyl)-N-acetylglucosamine (R04567, EC 2.3.1.129). Catalysed by UDP-N-acetylglucosamine acyltransferase: lpxA (MUN80_16745).
2) UDP-3-O-(3-hydroxytetradecanoyl)-N-acetylglucosamine <=> UDP-3-O-(3-hydroxytetradecanoyl)-D-glucosamine. UDP-3-O-(3-hydroxytetradecanoyl)-N-acetylglucosamine + H2O <=> UDP-3-O-(3-hydroxytetradecanoyl)-D-glucosamine + Acetate (R04587, EC 3.5.1.108). Catalysed by UDP-3-O-[3-hydroxymyristoyl] N-acetylglucosamine deacetylase / 3-hydroxyacyl-[acyl-carrier-protein] dehydratase: MUN80_16750.
3) UDP-3-O-(3-hydroxytetradecanoyl)-D-glucosamine <=> UDP-2,3-bis(3-hydroxytetradecanoyl)glucosamine. UDP-3-O-(3-hydroxytetradecanoyl)-D-glucosamine + (3R)-3-Hydroxytetradecanoyl-[acyl-carrier protein] <=> UDP-2,3-bis(3-hydroxytetradecanoyl)glucosamine + Acyl-carrier protein (R04550, EC 2.3.1.191). Catalysed by UDP-3-O-[3-hydroxymyristoyl] glucosamine N-acyltransferase: lpxD (MUN80_16755).
4) UDP-2,3-bis(3-hydroxytetradecanoyl)glucosamine <=> Lipid X. UDP-2,3-bis(3-hydroxytetradecanoyl)glucosamine + H2O <=> UMP + Lipid X (R04549, EC 3.6.1.54). Catalysed by UDP-2,3-diacylglucosamine hydrolase: MUN80_00010.
5) UDP-2,3-bis(3-hydroxytetradecanoyl)glucosamine + Lipid X <=> Lipid A disaccharide. UDP-2,3-bis(3-hydroxytetradecanoyl)glucosamine + Lipid X <=> UDP + Lipid A disaccharide (R04606, EC 2.4.1.182). Catalysed by lipid-A-disaccharide synthase: lpxB (MUN80_23165).
6) Lipid A disaccharide <=> 2,3,2'3'-Tetrakis(3-hydroxytetradecanoyl)-D-glucosaminyl-1,6-beta-D-glucosamine 1,4'-bisphosphate. ATP + Lipid A disaccharide <=> ADP + 2,3,2'3'-Tetrakis(3-hydroxytetradecanoyl)-D-glucosaminyl-1,6-beta-D-glucosamine 1,4'-bisphosphate (R04657, EC 2.7.1.130). Catalysed by tetraacyldisaccharide 4'-kinase: lpxK (MUN80_19260).
7) 2,3,2'3'-Tetrakis(3-hydroxytetradecanoyl)-D-glucosaminyl-1,6-beta-D-glucosamine 1,4'-bisphosphate <=> 3-Deoxy-D-manno-octulosonyl-lipid IV(A). 2,3,2'3'-Tetrakis(3-hydroxytetradecanoyl)-D-glucosaminyl-1,6-beta-D-glucosamine 1,4'-bisphosphate + CMP-3-deoxy-D-manno-octulosonate <=> 3-Deoxy-D-manno-octulosonyl-lipid IV(A) + CMP (R04658, EC 2.4.99.12). Catalysed by 3-deoxy-D-manno-octulosonic-acid transferase: MUN80_16470.
8) 3-Deoxy-D-manno-octulosonyl-lipid IV(A) <=> KDO2-lipid IVA. 3-Deoxy-D-manno-octulosonyl-lipid IV(A) + CMP-3-deoxy-D-manno-octulosonate <=> KDO2-lipid IVA + CMP (R05074, EC 2.4.99.13). Catalysed by 3-deoxy-D-manno-octulosonic-acid transferase: MUN80_16470.
9) KDO2-lipid IVA <=> Lauroyl-KDO2-lipid IV(A). Dodecanoyl-[acyl-carrier protein] + KDO2-lipid IVA <=> Lauroyl-KDO2-lipid IV(A) + Acyl-carrier protein (R05146, EC 2.3.1.241). Catalysed by Kdo2-lipid IVA lauroyltransferase/acyltransferase: MUN80_11155.
10) Lauroyl-KDO2-lipid IV(A) <=> KDO2-lipid A. Reaction R05075.

Glycolysis (Embden-Meyerhof pathway), glucose => pyruvate (module M00001, partly present):
1) alpha-D-Glucose <=> alpha-D-Glucose 6-phosphate. Reaction R01786 or R02189 or R09085.
2) alpha-D-Glucose 6-phosphate <=> D-Fructose 6-phosphate. Reaction R13199 (MUN80_09050), as in step 9 of module M00004.
3) D-Fructose 6-phosphate <=> D-Fructose 1,6-bisphosphate. ATP + D-Fructose 6-phosphate <=> ADP + D-Fructose 1,6-bisphosphate (R00756, EC 2.7.1.11). Catalysed by 6-phosphofructokinase 1: pfkA (MUN80_20835); 6-phosphofructokinase 2: MUN80_08470.
4) D-Fructose 1,6-bisphosphate <=> Glycerone phosphate + D-Glyceraldehyde 3-phosphate. Reaction R01068 (fbaA), as in step 7 of module M00003.
5) Glycerone phosphate <=> D-Glyceraldehyde 3-phosphate. Reaction R01015 (tpiA), as in step 6 of module M00003.
6) D-Glyceraldehyde 3-phosphate <=> 3-Phospho-D-glyceroyl phosphate. Reaction R01061 (gap), as in step 5 of module M00003.
7) 3-Phospho-D-glyceroyl phosphate <=> 3-Phospho-D-glycerate. Reaction R01512 (MUN80_12935), as in step 4 of module M00003.
8) 3-Phospho-D-glycerate <=> 2-Phospho-D-glycerate. Reaction R01518 (MUN80_13550, gpmI), as in step 3 of module M00003.
9) 2-Phospho-D-glycerate <=> Phosphoenolpyruvate. Reaction R00658 (eno), as in step 2 of module M00003.
10) Phosphoenolpyruvate <=> Pyruvate. ATP + Pyruvate <=> ADP + Phosphoenolpyruvate (R00200, EC 2.7.1.40). Catalysed by pyruvate kinase: pyk (MUN80_10195).

Lysine biosynthesis, succinyl-DAP pathway, aspartate => lysine (module M00016, partly present):
1) L-Aspartate <=> 4-Phospho-L-aspartate. Reaction R00480 (MUN80_13820, MUN80_16510, thrA), as in step 1 of module M00017.
2) 4-Phospho-L-aspartate <=> L-Aspartate 4-semialdehyde. Reaction R02291 (MUN80_01530), as in step 2 of module M00017.
3) L-Aspartate 4-semialdehyde <=> (2S,4S)-4-Hydroxy-2,3,4,5-tetrahydrodipicolinate. Reaction R10147 (MUN80_15170, dapA), as in step 3 of module M00527.
4) (2S,4S)-4-Hydroxy-2,3,4,5-tetrahydrodipicolinate <=> 2,3,4,5-Tetrahydrodipicolinate. Reaction R04198 (dapB), as in step 4 of module M00527. Alternatively: Reaction R04199 (dapB), as in step 4 of module M00527.
5) 2,3,4,5-Tetrahydrodipicolinate <=> N-Succinyl-2-L-amino-6-oxoheptanedioate. Succinyl-CoA + 2,3,4,5-Tetrahydrodipicolinate + H2O <=> CoA + N-Succinyl-2-L-amino-6-oxoheptanedioate (R04365, EC 2.3.1.117). Catalysed by 2,3,4,5-tetrahydropyridine-2,6-dicarboxylate N-succinyltransferase: MUN80_17480.
6) N-Succinyl-2-L-amino-6-oxoheptanedioate <=> N-Succinyl-LL-2,6-diaminoheptanedioate. N-Succinyl-LL-2,6-diaminoheptanedioate + 2-Oxoglutarate <=> N-Succinyl-2-L-amino-6-oxoheptanedioate + L-Glutamate (R04475, EC 2.6.1.17). Catalysed by acetylornithine/N-succinyldiaminopimelate aminotransferase: MUN80_09145, MUN80_20825.
7) N-Succinyl-LL-2,6-diaminoheptanedioate <=> LL-2,6-Diaminoheptanedioate. Reaction R02734.
8) LL-2,6-Diaminoheptanedioate <=> meso-2,6-Diaminoheptanedioate. Reaction R02735 (dapF), as in step 6 of module M00527.
9) meso-2,6-Diaminoheptanedioate <=> L-Lysine. Reaction R00451 (lysA), as in step 7 of module M00527.

Heme biosynthesis, plants and bacteria, glutamate => heme (module M00121, partly present):
1) L-Glutamate <=> L-Glutamyl-tRNA(Glu). tRNA(Glu) + L-Glutamate + ATP <=> L-Glutamyl-tRNA(Glu) + Diphosphate + AMP (R05578, EC 6.1.1.17). Catalysed by glutamyl-tRNA synthetase: gltX (MUN80_05300).
2) L-Glutamyl-tRNA(Glu) <=> (S)-4-Amino-5-oxopentanoate. L-Glutamyl-tRNA(Glu) + NADPH + H+ <=> (S)-4-Amino-5-oxopentanoate + tRNA(Glu) + NADP+ (R04109, EC 1.2.1.70). Catalysed by glutamyl-tRNA reductase: hemA (MUN80_05580).
3) (S)-4-Amino-5-oxopentanoate <=> 5-Aminolevulinate. 5-Aminolevulinate <=> (S)-4-Amino-5-oxopentanoate (R02272, EC 5.4.3.8). Catalysed by glutamate-1-semialdehyde 2,1-aminomutase: hemL (MUN80_14890).
4) 5-Aminolevulinate <=> Porphobilinogen. Reaction R00036.
5) Porphobilinogen <=> Hydroxymethylbilane. 4 Porphobilinogen + H2O <=> Hydroxymethylbilane + 4 Ammonia (R00084, EC 2.5.1.61). Catalysed by hydroxymethylbilane synthase: hemC (MUN80_00150).
6) Hydroxymethylbilane <=> Uroporphyrinogen III. Hydroxymethylbilane <=> Uroporphyrinogen III + H2O (R03165, EC 4.2.1.75). Catalysed by uroporphyrinogen-III synthase: MUN80_06730.
7) Uroporphyrinogen III <=> Coproporphyrinogen III. Uroporphyrinogen III <=> Coproporphyrinogen III + 4 CO2 (R03197, EC 4.1.1.37). Catalysed by uroporphyrinogen decarboxylase: hemE (MUN80_11745).
8) Coproporphyrinogen III <=> Protoporphyrinogen IX. Coproporphyrinogen III + Oxygen <=> Protoporphyrinogen IX + 2 CO2 + 2 H2O (R03220, EC 1.3.3.3). Catalysed by coproporphyrinogen III oxidase: hemF (MUN80_15350), hemF (MUN80_18760).
9) Protoporphyrinogen IX <=> Protoporphyrin. Protoporphyrinogen IX + 3 Oxygen <=> Protoporphyrin + 3 Hydrogen peroxide (R03222, EC 1.3.3.4). Catalysed by protoporphyrinogen/coproporphyrinogen III oxidase: hemG (MUN80_23030).
10) Protoporphyrin <=> Heme. Protoporphyrin + Fe2+ <=> Heme + 2 H+ (R00310, EC 4.98.1.1). Catalysed by protoporphyrin/coproporphyrin ferrochelatase: hemH (MUN80_07285).

Riboflavin biosynthesis, plants and bacteria, GTP => riboflavin/FMN/FAD (module M00125, partly present):
1) GTP <=> 2,5-Diamino-6-(5-phospho-D-ribosylamino)pyrimidin-4(3H)-one. GTP + 4 H2O <=> Formate + 2,5-Diamino-6-(5-phospho-D-ribosylamino)pyrimidin-4(3H)-one + 2 Orthophosphate (R00425, EC 3.5.4.25). Catalysed by 3,4-dihydroxy 2-butanone 4-phosphate synthase / GTP cyclohydrolase II: MUN80_17055.
2) 2,5-Diamino-6-(5-phospho-D-ribosylamino)pyrimidin-4(3H)-one <=> 5-Amino-6-(5'-phosphoribosylamino)uracil. 2,5-Diamino-6-(5-phospho-D-ribosylamino)pyrimidin-4(3H)-one + H2O <=> 5-Amino-6-(5'-phosphoribosylamino)uracil + Ammonia (R03459, EC 3.5.4.26). Catalysed by diaminohydroxyphosphoribosylaminopyrimidine deaminase / 5-amino-6-(5-phosphoribosylamino)uracil reductase: ribD (MUN80_05695).
3) 5-Amino-6-(5'-phosphoribosylamino)uracil <=> 5-Amino-6-(5'-phospho-D-ribitylamino)uracil. 5-Amino-6-(5'-phospho-D-ribitylamino)uracil + NADP+ <=> 5-Amino-6-(5'-phosphoribosylamino)uracil + NADPH + H+ (R03458, EC 1.1.1.193). Catalysed by diaminohydroxyphosphoribosylaminopyrimidine deaminase / 5-amino-6-(5-phosphoribosylamino)uracil reductase: ribD.
4) 5-Amino-6-(5'-phospho-D-ribitylamino)uracil <=> 5-Amino-6-(1-D-ribitylamino)uracil. Reaction R07280.
5) New starting compound: D-Ribulose 5-phosphate <=> L-3,4-Dihydroxybutan-2-one 4-phosphate. D-Ribulose 5-phosphate <=> L-3,4-Dihydroxybutan-2-one 4-phosphate + Formate (R07281, EC 4.1.99.12). Catalysed by 3,4-dihydroxy 2-butanone 4-phosphate synthase / GTP cyclohydrolase II: MUN80_17055.
6) 5-Amino-6-(1-D-ribitylamino)uracil + L-3,4-Dihydroxybutan-2-one 4-phosphate <=> 6,7-Dimethyl-8-(D-ribityl)lumazine. 5-Amino-6-(1-D-ribitylamino)uracil + L-3,4-Dihydroxybutan-2-one 4-phosphate <=> 6,7-Dimethyl-8-(D-ribityl)lumazine + 2 H2O + Orthophosphate (R04457, EC 2.5.1.78). Catalysed by 6,7-dimethyl-8-ribityllumazine synthase: ribH (MUN80_05215).
7) 6,7-Dimethyl-8-(D-ribityl)lumazine <=> Riboflavin. 2 6,7-Dimethyl-8-(D-ribityl)lumazine <=> Riboflavin + 5-Amino-6-(1-D-ribitylamino)uracil (R00066, EC 2.5.1.9). Catalysed by riboflavin synthase: MUN80_18785.
8) Riboflavin <=> FMN. ATP + Riboflavin <=> ADP + FMN (R00549, EC 2.7.1.26). Catalysed by riboflavin kinase / FMN adenylyltransferase: MUN80_23790.
9) FMN <=> FAD. ATP + FMN <=> Diphosphate + FAD (R00161, EC 2.7.7.2). Catalysed by riboflavin kinase / FMN adenylyltransferase: MUN80_23790.

Menaquinone biosynthesis, chorismate (+ polyprenyl-PP) => menaquinol (module M00116, partly present):
1) Chorismate <=> Isochorismate (R01717, EC 5.4.4.2). Catalysed by isochorismate synthase: MUN80_22620.
2) Isochorismate <=> 2-Succinyl-5-enolpyruvyl-6-hydroxy-3-cyclohexene-1-carboxylate. Isochorismate + 2-Oxoglutarate <=> 2-Succinyl-5-enolpyruvyl-6-hydroxy-3-cyclohexene-1-carboxylate + CO2 (R08165, EC 2.2.1.9). Catalysed by 2-succinyl-5-enolpyruvyl-6-hydroxy-3-cyclohexene-1-carboxylate synthase: menD (MUN80_22625).
3) 2-Succinyl-5-enolpyruvyl-6-hydroxy-3-cyclohexene-1-carboxylate <=> (1R,6R)-6-Hydroxy-2-succinylcyclohexa-2,4-diene-1-carboxylate. Reaction R08166.
4) (1R,6R)-6-Hydroxy-2-succinylcyclohexa-2,4-diene-1-carboxylate <=> 2-Succinylbenzoate. 2-Succinylbenzoate + H2O <=> (1R,6R)-6-Hydroxy-2-succinylcyclohexa-2,4-diene-1-carboxylate (R04031, EC 4.2.1.113). Catalysed by o-succinylbenzoate synthase: menC (MUN80_22135).
5) 2-Succinylbenzoate <=> 2-Succinylbenzoyl-CoA. ATP + 2-Succinylbenzoate + CoA <=> AMP + Diphosphate + 2-Succinylbenzoyl-CoA (R04030, EC 6.2.1.26). Catalysed by o-succinylbenzoate---CoA ligase: MUN80_22670.
6) 2-Succinylbenzoyl-CoA <=> 1,4-Dihydroxy-2-naphthoyl-CoA. 2-Succinylbenzoyl-CoA <=> 1,4-Dihydroxy-2-naphthoyl-CoA + H2O (R07263, EC 4.1.3.36). Catalysed by naphthoate synthase: menB (MUN80_22630).
7) 1,4-Dihydroxy-2-naphthoyl-CoA <=> 1,4-Dihydroxy-2-naphthoate. 1,4-Dihydroxy-2-naphthoyl-CoA + H2O <=> 1,4-Dihydroxy-2-naphthoate + CoA (R07262, EC 3.1.2.28). Catalysed by 1,4-dihydroxy-2-naphthoyl-CoA hydrolase: MUN80_22615.
8) 1,4-Dihydroxy-2-naphthoate + all-trans-Polyprenyl diphosphate <=> Demethylmenaquinol. all-trans-Polyprenyl diphosphate + 1,4-Dihydroxy-2-naphthoate <=> Demethylmenaquinol + Diphosphate + CO2 (R10757, EC 2.5.1.74). Catalysed by 1,4-dihydroxy-2-naphthoate polyprenyltransferase: MUN80_22990.
9) Demethylmenaquinol <=> Menaquinol. Demethylmenaquinol + S-Adenosyl-L-methionine <=> Menaquinol + S-Adenosyl-L-homocysteine (R09736, EC 2.1.1.163). Catalysed by demethylmenaquinone methyltransferase / 2-methoxy-6-polyprenyl-1,4-benzoquinol methylase: ubiE (MUN80_16540).

Phenylacetate degradation, phenylaxetate => acetyl-CoA/succinyl-CoA (module M00878, partly present):
1) Phenylacetic acid <=> Phenylacetyl-CoA. ATP + Phenylacetic acid + CoA <=> AMP + Diphosphate + Phenylacetyl-CoA (R02539, EC 6.2.1.30). Catalysed by phenylacetate-CoA ligase: MUN80_11265.
2) Phenylacetyl-CoA <=> 2-(1,2-Epoxy-1,2-dihydrophenyl)acetyl-CoA. Phenylacetyl-CoA + Oxygen + NADPH + H+ <=> 2-(1,2-Epoxy-1,2-dihydrophenyl)acetyl-CoA + H2O + NADP+ (R09838, EC 1.14.13.149). Catalysed by ring-1,2-phenylacetyl-CoA epoxidase subunit PaaA: paaA (MUN80_11250); ring-1,2-phenylacetyl-CoA epoxidase subunit PaaB: paaB (MUN80_11245); ring-1,2-phenylacetyl-CoA epoxidase subunit PaaC: paaC (MUN80_11240); ring-1,2-phenylacetyl-CoA epoxidase subunit PaaD: paaJ (MUN80_11235).
3) 2-(1,2-Epoxy-1,2-dihydrophenyl)acetyl-CoA <=> 2-Oxepin-2(3H)-ylideneacetyl-CoA (R09837, EC 5.3.3.18). Catalysed by 2-(1,2-epoxy-1,2-dihydrophenyl)acetyl-CoA isomerase: MUN80_06000.
4) 2-Oxepin-2(3H)-ylideneacetyl-CoA <=> 3-Oxo-5,6-dehydrosuberyl-CoA semialdehyde. 2-Oxepin-2(3H)-ylideneacetyl-CoA + H2O <=> 3-Oxo-5,6-dehydrosuberyl-CoA semialdehyde (R09836, EC 3.3.2.12). Catalysed by oxepin-CoA hydrolase / 3-oxo-5,6-dehydrosuberyl-CoA semialdehyde dehydrogenase: paaZ (MUN80_11205).
5) 3-Oxo-5,6-dehydrosuberyl-CoA semialdehyde <=> 3-Oxo-5,6-dehydrosuberyl-CoA. 3-Oxo-5,6-dehydrosuberyl-CoA semialdehyde + NADP+ + H2O <=> 3-Oxo-5,6-dehydrosuberyl-CoA + NADPH + H+ (R09820, EC 1.2.1.91). Catalysed by oxepin-CoA hydrolase / 3-oxo-5,6-dehydrosuberyl-CoA semialdehyde dehydrogenase: paaZ.
6) 3-Oxo-5,6-dehydrosuberyl-CoA <=> 5-Carboxy-2-pentenoyl-CoA. 3-Oxo-5,6-dehydrosuberyl-CoA + CoA <=> 5-Carboxy-2-pentenoyl-CoA + Acetyl-CoA (R09839, EC 2.3.1.223). Catalysed by 2-(1,2-epoxy-1,2-dihydrophenyl)acetyl-CoA isomerase: MUN80_06000.
7) 5-Carboxy-2-pentenoyl-CoA <=> (3S)-3-Hydroxyadipyl-CoA. Reaction R06942.
8) (3S)-3-Hydroxyadipyl-CoA <=> 3-Oxoadipyl-CoA. (3S)-3-Hydroxyadipyl-CoA + NAD+ <=> 3-Oxoadipyl-CoA + NADH + H+ (R06941, EC 1.1.1.157). Catalysed by 3-hydroxybutyryl-CoA dehydrogenase: MUN80_11230, MUN80_17500.
9) 3-Oxoadipyl-CoA <=> Succinyl-CoA. Succinyl-CoA + Acetyl-CoA <=> CoA + 3-Oxoadipyl-CoA (R00829, EC 2.3.1.16). Catalysed by acetyl-CoA acyltransferase: MUN80_07350.

De novo pyrimidine biosynthesis, glutamine (+ PRPP) => UMP (module M00051, partly present):
1) L-Glutamine <=> Carbamoyl phosphate. 2 ATP + L-Glutamine + HCO3- + H2O <=> 2 ADP + Orthophosphate + L-Glutamate + Carbamoyl phosphate (R00575, EC 6.3.5.5). Catalysed by carbamoyl-phosphate synthase large subunit: carB (MUN80_09160); carbamoyl-phosphate synthase small subunit: carA (MUN80_09150).
2) Carbamoyl phosphate <=> N-Carbamoyl-L-aspartate. Carbamoyl phosphate + L-Aspartate <=> Orthophosphate + N-Carbamoyl-L-aspartate (R01397, EC 2.1.3.2). Catalysed by aspartate carbamoyltransferase catalytic subunit: MUN80_13145.
3) N-Carbamoyl-L-aspartate <=> (S)-Dihydroorotate. (S)-Dihydroorotate + H2O <=> N-Carbamoyl-L-aspartate (R01993, EC 3.5.2.3). Catalysed by dihydroorotase: MUN80_13160.
4) (S)-Dihydroorotate <=> Orotate. (S)-Dihydroorotate + Quinone <=> Orotate + Hydroquinone (R01868, EC 1.3.5.2). Catalysed by dihydroorotate dehydrogenase: MUN80_07600. Alternatively: (S)-Dihydroorotate + NAD+ <=> Orotate + H+ + NADH (R01869, EC 1.3.1.14). Catalysed by dihydroorotate dehydrogenase (NAD+) catalytic subunit: MUN80_02490.
5) Orotate + 5-Phospho-alpha-D-ribose 1-diphosphate <=> Orotidine 5'-phosphate. Orotidine 5'-phosphate + Diphosphate <=> Orotate + 5-Phospho-alpha-D-ribose 1-diphosphate (R01870, EC 2.4.2.10). Catalysed by orotate phosphoribosyltransferase: pyrE (MUN80_02480).
6) Orotidine 5'-phosphate <=> UMP. Orotidine 5'-phosphate <=> UMP + CO2 (R00965, EC 4.1.1.23). Catalysed by orotidine-5'-phosphate decarboxylase: pyrF (MUN80_02485).

C5 isoprenoid biosynthesis, non-mevalonate pathway (module M00096, partly present):
1) D-Glyceraldehyde 3-phosphate + Pyruvate <=> 1-Deoxy-D-xylulose 5-phosphate. Pyruvate + D-Glyceraldehyde 3-phosphate <=> 1-Deoxy-D-xylulose 5-phosphate + CO2 (R05636, EC 2.2.1.7). Catalysed by 1-deoxy-D-xylulose-5-phosphate synthase: dxs (MUN80_01550).
2) 1-Deoxy-D-xylulose 5-phosphate <=> 2-C-Methyl-D-erythritol 4-phosphate. 2-C-Methyl-D-erythritol 4-phosphate + NADP+ <=> 1-Deoxy-D-xylulose 5-phosphate + NADPH + H+ (R05688, EC 1.1.1.267). Catalysed by 1-deoxy-D-xylulose-5-phosphate reductoisomerase: MUN80_24395.
3) 2-C-Methyl-D-erythritol 4-phosphate <=> 4-(Cytidine 5'-diphospho)-2-C-methyl-D-erythritol. Reaction R05633.
4) 4-(Cytidine 5'-diphospho)-2-C-methyl-D-erythritol <=> 2-Phospho-4-(cytidine 5'-diphospho)-2-C-methyl-D-erythritol. 4-(Cytidine 5'-diphospho)-2-C-methyl-D-erythritol + ATP <=> 2-Phospho-4-(cytidine 5'-diphospho)-2-C-methyl-D-erythritol + ADP (R05634, EC 2.7.1.148). Catalysed by 4-diphosphocytidyl-2-C-methyl-D-erythritol kinase: ispE (MUN80_10120).
5) 2-Phospho-4-(cytidine 5'-diphospho)-2-C-methyl-D-erythritol <=> 2-C-Methyl-D-erythritol 2,4-cyclodiphosphate. 2-Phospho-4-(cytidine 5'-diphospho)-2-C-methyl-D-erythritol <=> 2-C-Methyl-D-erythritol 2,4-cyclodiphosphate + CMP (R05637, EC 4.6.1.12). Catalysed by 2-C-methyl-D-erythritol 2,4-cyclodiphosphate synthase: ispF (MUN80_06920).
6) 2-C-Methyl-D-erythritol 2,4-cyclodiphosphate <=> 1-Hydroxy-2-methyl-2-butenyl 4-diphosphate. 2-C-Methyl-D-erythritol 2,4-cyclodiphosphate + 2 Reduced ferredoxin <=> 1-Hydroxy-2-methyl-2-butenyl 4-diphosphate + H2O + 2 Oxidized ferredoxin (R08689, EC 1.17.7.1). Catalysed by (E)-4-hydroxy-3-methylbut-2-enyl-diphosphate synthase: ispG (MUN80_19125). Alternatively: 1-Hydroxy-2-methyl-2-butenyl 4-diphosphate + H2O + Oxidized flavodoxin <=> 2-C-Methyl-D-erythritol 2,4-cyclodiphosphate + Reduced flavodoxin (R10859, EC 1.17.7.3). Catalysed by (E)-4-hydroxy-3-methylbut-2-enyl-diphosphate synthase: ispG.
7) 1-Hydroxy-2-methyl-2-butenyl 4-diphosphate <=> Isopentenyl diphosphate. 1-Hydroxy-2-methyl-2-butenyl 4-diphosphate + 2 Reduced ferredoxin + 2 H+ <=> Isopentenyl diphosphate + 2 Oxidized ferredoxin + H2O (R05884, EC 1.17.7.4). Catalysed by 4-hydroxy-3-methylbut-2-en-1-yl diphosphate reductase: MUN80_03190, MUN80_09435, MUN80_12190.
8) Isopentenyl diphosphate <=> Dimethylallyl diphosphate. Reaction R01123.

Heme biosynthesis, bacteria, glutamyl-tRNA => coproporphyrin III => heme (module M00926, partly present):
1) L-Glutamyl-tRNA(Glu) <=> (S)-4-Amino-5-oxopentanoate. Reaction R04109 (hemA), as in step 2 of module M00121.
2) (S)-4-Amino-5-oxopentanoate <=> 5-Aminolevulinate. Reaction R02272 (hemL), as in step 3 of module M00121.
3) 5-Aminolevulinate <=> Porphobilinogen. Reaction R00036.
4) Porphobilinogen <=> Hydroxymethylbilane. Reaction R00084 (hemC), as in step 5 of module M00121.
5) Hydroxymethylbilane <=> Uroporphyrinogen III. Reaction R03165 (MUN80_06730), as in step 6 of module M00121.
6) Uroporphyrinogen III <=> Coproporphyrinogen III. Reaction R03197 (hemE), as in step 7 of module M00121.
7) Coproporphyrinogen III <=> Coproporphyrin III. Coproporphyrinogen III + 3 Oxygen <=> Coproporphyrin III + 3 Hydrogen peroxide (R04178, EC 1.3.3.15). Catalysed by protoporphyrinogen/coproporphyrinogen III oxidase: hemG.
8) Coproporphyrin III <=> Fe-coproporphyrin III. Fe-coproporphyrin III + 2 H+ <=> Coproporphyrin III + Fe2+ (R11329, EC 4.99.1.9). Catalysed by protoporphyrin/coproporphyrin ferrochelatase: hemH.
9) Fe-coproporphyrin III <=> Heme. Reaction R11522.

NAD biosynthesis, tryptophan => quinolinate => NAD (module M00912, partly present):
1) L-Tryptophan <=> L-Formylkynurenine. L-Tryptophan + Oxygen <=> L-Formylkynurenine (R00678, EC 1.13.11.11). Catalysed by tryptophan 2,3-dioxygenase: MUN80_18685.
2) L-Formylkynurenine <=> L-Kynurenine. Reaction R01959.
3) L-Kynurenine <=> 3-Hydroxy-L-kynurenine. L-Kynurenine + Oxygen + NADPH + H+ <=> 3-Hydroxy-L-kynurenine + NADP+ + H2O (R01960, EC 1.14.13.9). Catalysed by kynurenine 3-monooxygenase: MUN80_05915.
4) 3-Hydroxy-L-kynurenine <=> 3-Hydroxyanthranilate. 3-Hydroxy-L-kynurenine + H2O <=> 3-Hydroxyanthranilate + L-Alanine (R02668, EC 3.7.1.3). Catalysed by kynureninase: kynU (MUN80_05895).
5) 3-Hydroxyanthranilate <=> 2-Amino-3-carboxymuconate semialdehyde. 3-Hydroxyanthranilate + Oxygen <=> 2-Amino-3-carboxymuconate semialdehyde (R02665, EC 1.13.11.6). Catalysed by 3-hydroxyanthranilate 3,4-dioxygenase: MUN80_05875.
6) 2-Amino-3-carboxymuconate semialdehyde <=> Quinolinate. Quinolinate + H2O <=> 2-Amino-3-carboxymuconate semialdehyde (R04293). Non-enzymatic.
7) Quinolinate <=> Nicotinate D-ribonucleotide. Nicotinate D-ribonucleotide + Diphosphate + CO2 <=> Quinolinate + 5-Phospho-alpha-D-ribose 1-diphosphate (R03348, EC 2.4.2.19). Catalysed by nicotinate-nucleotide pyrophosphorylase (carboxylating): nadC (MUN80_04540).
8) Nicotinate D-ribonucleotide <=> Deamino-NAD+. ATP + Nicotinate D-ribonucleotide <=> Diphosphate + Deamino-NAD+ (R03005, EC 2.7.7.1, 2.7.7.18). Catalysed by nicotinate-nucleotide adenylyltransferase: nadD (MUN80_01120); HTH-type transcriptional regulator, transcriptional repressor of NAD biosynthesis genes: MUN80_12405.
9) Deamino-NAD+ <=> NAD+. ATP + Deamino-NAD+ + L-Glutamine + H2O <=> AMP + Diphosphate + NAD+ + L-Glutamate (R00257, EC 6.3.5.1). Catalysed by NAD+ synthase (glutamine-hydrolysing): nadE (MUN80_10220).

Thiamine biosynthesis, prokaryotes, AIR (+ DXP/tyrosine) => TMP/TPP (module M00127, partly present):
1) Sulfur-carrier protein <=> Adenylyl-[sulfur-carrier protein]. Reaction R07459.
2) Adenylyl-[sulfur-carrier protein] <=> Thiocarboxy-[sulfur-carrier protein]. Reaction R07461.
3) New starting compound: L-Tyrosine <=> Iminoglycine. L-Tyrosine + S-Adenosyl-L-methionine + Reduced acceptor <=> Iminoglycine + 4-Cresol + 5'-Deoxyadenosine + L-Methionine + Acceptor (R10246, EC 4.1.99.19). Catalysed by 2-iminoacetate synthase: thiH (MUN80_03340).
4) 1-Deoxy-D-xylulose 5-phosphate + Iminoglycine + Thiocarboxy-[sulfur-carrier protein] <=> 2-[(2R,5Z)-2-Carboxy-4-methylthiazol-5(2H)-ylidene]ethyl phosphate. 1-Deoxy-D-xylulose 5-phosphate + Iminoglycine + Thiocarboxy-[sulfur-carrier protein] <=> 2-[(2R,5Z)-2-Carboxy-4-methylthiazol-5(2H)-ylidene]ethyl phosphate + Sulfur-carrier protein + 2 H2O (R10247, EC 2.8.1.10). Catalysed by thiazole synthase: MUN80_03335.
5) 2-[(2R,5Z)-2-Carboxy-4-methylthiazol-5(2H)-ylidene]ethyl phosphate <=> 2-(2-Carboxy-4-methylthiazol-5-yl)ethyl phosphate. Reaction R09977.
6) New starting compound: Aminoimidazole ribotide <=> 4-Amino-2-methyl-5-(phosphooxymethyl)pyrimidine. Aminoimidazole ribotide + S-Adenosyl-L-methionine <=> 4-Amino-2-methyl-5-(phosphooxymethyl)pyrimidine + 5'-Deoxyadenosine + L-Methionine + Formate + CO (R03472, EC 4.1.99.17). Catalysed by phosphomethylpyrimidine synthase: thiC (MUN80_03320).
7) 4-Amino-2-methyl-5-(phosphooxymethyl)pyrimidine <=> 4-Amino-5-hydroxymethyl-2-methylpyrimidine diphosphate. ATP + 4-Amino-2-methyl-5-(phosphooxymethyl)pyrimidine <=> ADP + 4-Amino-5-hydroxymethyl-2-methylpyrimidine diphosphate (R04509, EC 2.7.4.7). Catalysed by hydroxymethylpyrimidine/phosphomethylpyrimidine kinase: MUN80_03325.
8) 4-Amino-5-hydroxymethyl-2-methylpyrimidine diphosphate + 2-(2-Carboxy-4-methylthiazol-5-yl)ethyl phosphate <=> Thiamin monophosphate. 4-Amino-5-hydroxymethyl-2-methylpyrimidine diphosphate + 2-(2-Carboxy-4-methylthiazol-5-yl)ethyl phosphate <=> Thiamin monophosphate + Diphosphate + CO2 (R10712, EC 2.5.1.3). Catalysed by thiamine-phosphate pyrophosphorylase: MUN80_03330, MUN80_03345.
9) Thiamin monophosphate <=> Thiamin diphosphate. ATP + Thiamin monophosphate <=> ADP + Thiamin diphosphate (R00617, EC 2.7.4.16). Catalysed by thiamine-monophosphate kinase: thiL (MUN80_21875).

Tryptophan metabolism, tryptophan => kynurenine => 2-aminomuconate (module M00038, partly present):
1) L-Tryptophan <=> L-Formylkynurenine. Reaction R00678 (MUN80_18685), as in step 1 of module M00912.
2) L-Formylkynurenine <=> L-Kynurenine. Reaction R01959.
3) L-Kynurenine <=> 3-Hydroxy-L-kynurenine. Reaction R01960 (MUN80_05915), as in step 3 of module M00912.
4) 3-Hydroxy-L-kynurenine <=> 3-Hydroxyanthranilate. Reaction R02668 (kynU), as in step 4 of module M00912.
5) 3-Hydroxyanthranilate <=> 2-Amino-3-carboxymuconate semialdehyde. Reaction R02665 (MUN80_05875), as in step 5 of module M00912.
6) 2-Amino-3-carboxymuconate semialdehyde <=> 2-Aminomuconate semialdehyde. 2-Amino-3-carboxymuconate semialdehyde <=> 2-Aminomuconate semialdehyde + CO2 (R04323, EC 4.1.1.45). Catalysed by aminocarboxymuconate-semialdehyde decarboxylase: MUN80_05885.
7) 2-Aminomuconate semialdehyde <=> 2-Aminomuconate. 2-Aminomuconate semialdehyde + NAD+ + H2O <=> 2-Aminomuconate + H+ + NADH (R03889, EC 1.2.1.32). Catalysed by aminomuconate-semialdehyde/2-hydroxymuconate-6-semialdehyde dehydrogenase: MUN80_05830.

Pimeloyl-ACP biosynthesis, BioC-BioH pathway, malonyl-ACP => pimeloyl-ACP (module M00572, partly present):
1) Malonyl-[acyl-carrier protein] <=> Malonyl-[acp] methyl ester. Reaction R09543.
2) Malonyl-[acp] methyl ester <=> 3-Ketoglutaryl-[acp] methyl ester. Malonyl-[acp] methyl ester + Malonyl-[acyl-carrier protein] <=> 3-Ketoglutaryl-[acp] methyl ester + CO2 + Acyl-carrier protein (R10115, EC 2.3.1.179). Catalysed by 3-oxoacyl-[acyl-carrier-protein] synthase II: fabF.
3) 3-Ketoglutaryl-[acp] methyl ester <=> 3-Hydroxyglutaryl-[acp] methyl ester. 3-Ketoglutaryl-[acp] methyl ester + NADPH + H+ <=> 3-Hydroxyglutaryl-[acp] methyl ester + NADP+ (R10116, EC 1.1.1.100). Catalysed by 3-oxoacyl-[acyl-carrier protein] reductase: MUN80_05870, fabG, MUN80_13175, MUN80_23295, MUN80_23825.
4) 3-Hydroxyglutaryl-[acp] methyl ester <=> Enoylglutaryl-[acp] methyl ester. Reaction R10117.
5) Enoylglutaryl-[acp] methyl ester <=> Glutaryl-[acp] methyl ester. Enoylglutaryl-[acp] methyl ester + NADPH + H+ <=> Glutaryl-[acp] methyl ester + NADP+ (R10118, EC 1.3.1.10). Catalysed by enoyl-[acyl-carrier protein] reductase I: MUN80_10855.
6) Glutaryl-[acp] methyl ester <=> 3-Ketopimeloyl-[acp] methyl ester. Glutaryl-[acp] methyl ester + Malonyl-[acyl-carrier protein] <=> 3-Ketopimeloyl-[acp] methyl ester + CO2 + Acyl-carrier protein (R10119, EC 2.3.1.179). Catalysed by 3-oxoacyl-[acyl-carrier-protein] synthase II: fabF.
7) 3-Ketopimeloyl-[acp] methyl ester <=> 3-Hydroxypimeloyl-[acp] methyl ester. 3-Ketopimeloyl-[acp] methyl ester + NADPH + H+ <=> 3-Hydroxypimeloyl-[acp] methyl ester + NADP+ (R10120, EC 1.1.1.100). Catalysed by 3-oxoacyl-[acyl-carrier protein] reductase: MUN80_05870, fabG, MUN80_13175, MUN80_23295, MUN80_23825.
8) 3-Hydroxypimeloyl-[acp] methyl ester <=> Enoylpimeloyl-[acp] methyl ester. Reaction R10121.
9) Enoylpimeloyl-[acp] methyl ester <=> Pimeloyl-[acyl-carrier protein] methyl ester. Enoylpimeloyl-[acp] methyl ester + NADPH + H+ <=> Pimeloyl-[acyl-carrier protein] methyl ester + NADP+ (R10122, EC 1.3.1.10). Catalysed by enoyl-[acyl-carrier protein] reductase I: MUN80_10855.
10) Pimeloyl-[acyl-carrier protein] methyl ester <=> Pimeloyl-[acyl-carrier protein]. Reaction R09725.

Arginine biosynthesis, glutamate => acetylcitrulline => arginine (module M00845, partly present):
1) L-Glutamate <=> N-Acetyl-L-glutamate. Reaction R00259.
2) N-Acetyl-L-glutamate <=> N-Acetyl-L-glutamate 5-phosphate. ATP + N-Acetyl-L-glutamate <=> ADP + N-Acetyl-L-glutamate 5-phosphate (R02649, EC 2.7.2.8). Catalysed by acetylglutamate kinase: argB (MUN80_09125).
3) N-Acetyl-L-glutamate 5-phosphate <=> N-Acetyl-L-glutamate 5-semialdehyde. N-Acetyl-L-glutamate 5-semialdehyde + Orthophosphate + NADP+ <=> N-Acetyl-L-glutamate 5-phosphate + NADPH + H+ (R03443, EC 1.2.1.38). Catalysed by N-acetyl-gamma-glutamyl-phosphate reductase: argC (MUN80_09140).
4) N-Acetyl-L-glutamate 5-semialdehyde <=> N-Acetylornithine. N-Acetylornithine + 2-Oxoglutarate <=> N-Acetyl-L-glutamate 5-semialdehyde + L-Glutamate (R02283, EC 2.6.1.11). Catalysed by acetylornithine/N-succinyldiaminopimelate aminotransferase: MUN80_09145, MUN80_20825.
